A KEGG organism pathway
Organism: Acidovorax carolinensis NA3 (Prokaryotes > Bacteria > Betaproteobacteria > Acidovorax)
Genes are placed on KEGG's reference pathway by orthology. The organism may not use every step.

[Interactions and regulation (reference wiring, genes placed by orthology)]
  CBP34_05855 [acrA]/CBP34_04515 [acrA] binds CBP34_09690 [tolC]/CBP34_09365 [tolC].
  CBP34_12850 [lpxA] activates KDO2-lipid A.

[Genes]
  CBP34_06045: phosphoethanolamine transferase [K03760; EC 2.7.8.43]
  CBP34_17150: peptidase S1 [K04771; EC 3.4.21.107]
  CBP34_14370: serine peptidase [K04771; EC 3.4.21.107]
  CBP34_18055: disulfide bond formation protein DsbA [K03673; EC 1.8.4.15]
  CBP34_06395: peptidylprolyl isomerase [K03767; EC 5.2.1.8]
  CBP34_05855: efflux transporter periplasmic adaptor subunit [K03585]
  CBP34_04515: efflux transporter periplasmic adaptor subunit [K03585]
  CBP34_09690: channel protein TolC [K12340]
  CBP34_09365: transporter [K12340]
  CBP34_12850: acyl-[acyl-carrier-protein]--UDP-N-acetylglucosamine O-acyltransferase [K00677; EC 2.3.1.129]

The pathway described above: Cationic antimicrobial peptide (CAMP) resistance - Acidovorax carolinensis NA3
KEGG pathway acin01503
Class: Human Diseases > Drug resistance: antimicrobial
